Antarctobacter_heliothermus (AuReMe/HoloInteract): Calvin-Benson-Bassham cycle
Organism: Antarctobacter heliothermus
3 reactions and 4 genes.
The model file names no subsystems; reactions are grouped by the subsystem or pathway that their identifiers have in BiGG, VMH, KEGG or MetaCyc, so a group may be only a fragment of its pathway.

1. Sedoheptulose 1,7-bisphosphate 1-phosphohydrolase
   H2O + D-sedoheptulose 1,7-bisphosphate => D-sedoheptulose 7-phosphate + phosphate  (cytosol)
   Genes: (BSI__Pflu_U_BE1__k141_66312_1) or (BSI__Pflu_U_BE1__k141_151098_1) or (BSI__Pflu_U_BE1__k141_24936_5)

2. D-fructose 1,6-diphosphatase
   β-D-fructofuranose 1,6-bisphosphate + H2O => β-D-fructofuranose 6-phosphate + phosphate  (cytosol)
   Genes: (BSI__Pflu_U_BE1__k141_66312_1) or (BSI__Pflu_U_BE1__k141_151098_1) or (BSI__Pflu_U_BE1__k141_24936_5)

3. Sedoheptulose 1,7-bisphosphate D-glyceraldehyde-3-phosphate-lyase
   D-sedoheptulose 1,7-bisphosphate <=> glycerone phosphate + D-erythrose 4-phosphate  (cytosol)
   Genes: BSI__Pflu_U_BE1__k141_94020_7

Genes: BSI__Pflu_U_BE1__k141_66312_1, BSI__Pflu_U_BE1__k141_151098_1, BSI__Pflu_U_BE1__k141_24936_5, BSI__Pflu_U_BE1__k141_94020_7